A KEGG organism pathway
Organism: Planctomicrobium aquicomposti (Prokaryotes > Bacteria > Planctomycetota > Planctomicrobium)
Genes are placed on KEGG's reference pathway by orthology. The organism may not use every step.
Only part of this genome's gene assignments is listed here.

## Reactions
  D-Fructose 6-phosphate <=> D-Erythrose 4-phosphate. D-Fructose 6-phosphate + Orthophosphate <=> Acetyl phosphate + D-Erythrose 4-phosphate + H2O (R00761, EC 4.1.2.22). Catalysed by xylulose-5-phosphate/fructose-6-phosphate phosphoketolase: SH664x_001604.

This pathway is Microbial metabolism in diverse environments - Planctomicrobium aquicomposti.
KEGG pathway paqc01120
Class: Pathway map
